nodulatedPlant (diCenzo-Lab/011_2023_Soybean_FBA): Reactions with no subsystem (part 13 of 16)
Organism: an organism or community that the file does not name
2409 reactions and 8792 genes.

1849. Root_R_RIB5PISOM-RXN_p
   Root_RIBOSE-5P ⇌ Root_RIBULOSE-5P  (compartment p)
   Genes: Root_GN7V-65029 or Root_GN7V-65221 or Root_GN7V-65586 or Root_GN7V-44832 or Root_GN7V-49691 or Root_GN7V-49897 or Root_GN7V-51962 or Root_GN7V-57111

1850. Root_R_PHOSPHORIBULOKINASE-RXN_p
   Root_ATP + Root_RIBULOSE-5P → Root_ADP + Root_D-RIBULOSE-15-P2 + Root_PROTON  (compartment p)
   Genes: Root_GN7V-45042 or Root_GN7V-46588

1851. Root_R_RIBULP3EPIM-RXN_p
   Root_RIBULOSE-5P ⇌ Root_XYLULOSE-5-PHOSPHATE  (compartment p)
   Genes: Root_GN7V-41309 or Root_GN7V-41776 or Root_GN7V-44965 or Root_GN7V-61836

1852. Root_R_2TRANSKETO-RXN_p
   Root_ERYTHROSE-4P + Root_XYLULOSE-5-PHOSPHATE ⇌ Root_FRUCTOSE-6P + Root_GAP  (compartment p)

1853. Root_R_6PFRUCTPHOS-RXN_p
   Root_ATP + Root_FRUCTOSE-6P → Root_ADP + Root_FRUCTOSE-16-DIPHOSPHATE + Root_PROTON  (compartment p)
   Genes: Root_GN7V-65207 or Root_GN7V-65792 or Root_GN7V-66059 or Root_GN7V-66538 or Root_GN7V-66593 or Root_GN7V-66703 or Root_GN7V-42242 or Root_GN7V-44356 or Root_GN7V-45920 or Root_GN7V-46025 or Root_GN7V-46497 or Root_GN7V-46717 or Root_GN7V-47824 or Root_GN7V-48632 or Root_GN7V-50393 or Root_GN7V-52061 or Root_GN7V-52451 or Root_GN7V-52576 or Root_GN7V-52637 or Root_GN7V-55844 or Root_GN7V-56956 or Root_GN7V-58595 or Root_GN7V-62507

1854. Root_R_F16ALDOLASE-RXN_p
   Root_FRUCTOSE-16-DIPHOSPHATE ⇌ Root_DIHYDROXY-ACETONE-PHOSPHATE + Root_GAP  (compartment p)
   Genes: Root_GN7V-64230 or Root_GN7V-58287 or Root_GN7V-51992 or Root_GN7V-61737 or Root_GN7V-51502 or Root_GN7V-56214 or Root_GN7V-58257 or Root_GN7V-50120 or Root_GN7V-55582 or Root_GN7V-48939 or Root_GN7V-48629 or Root_GN7V-52776 or Root_GN7V-44396 or Root_GN7V-52823 or Root_GN7V-40724

1855. Root_R_TRIOSEPISOMERIZATION-RXN_p
   Root_GAP ⇌ Root_DIHYDROXY-ACETONE-PHOSPHATE  (compartment p)
   Genes: Root_GN7V-41195 or Root_GN7V-43566 or Root_GN7V-43698 or Root_GN7V-44268 or Root_GN7V-44948 or Root_GN7V-49009

1856. Root_R_TRANSALDOL-RXN_p
   Root_D-SEDOHEPTULOSE-7-P + Root_GAP ⇌ Root_ERYTHROSE-4P + Root_FRUCTOSE-6P  (compartment p)
   Genes: Root_GN7V-52131 or Root_GN7V-41794 or Root_GN7V-66137 or Root_GN7V-43275 or Root_GN7V-44281 or Root_GN7V-47685 or Root_GN7V-48576 or Root_GN7V-49673 or Root_GN7V-53793 or Root_GN7V-58562 or Root_GN7V-59280 or Root_GN7V-60743 or Root_GN7V-63550 or Root_GN7V-64056

1857. Root_R_PGLUCISOM-RXN_p
   Root_GLC-6-P ⇌ Root_FRUCTOSE-6P  (compartment p)
   Genes: Root_GN7V-56508 or Root_GN7V-49500 or Root_GN7V-43227 or Root_GN7V-59974 or Root_GN7V-47550

1858. Root_R_SHIKIMATE-KINASE-RXN_p
   Root_ATP + Root_SHIKIMATE → Root_ADP + Root_PROTON + Root_SHIKIMATE-5P  (compartment p)
   Genes: Root_GN7V-65606 or Root_GN7V-45203 or Root_GN7V-45384 or Root_GN7V-49437 or Root_GN7V-60907 or Root_GN7V-64216

1859. Root_R_PABASYN-RXN_p
   Root_CHORISMATE + Root_GLN → Root_4-AMINO-4-DEOXYCHORISMATE + Root_GLT  (compartment p)
   Genes: Root_GN7V-48385 or Root_GN7V-50284

1860. Root_R_ADCLY-RXN_p
   Root_4-AMINO-4-DEOXYCHORISMATE → Root_P-AMINO-BENZOATE + Root_PROTON + Root_PYRUVATE  (compartment p)
   Genes: Root_GN7V-50730 or Root_GN7V-51044 or Root_GN7V-53933 or Root_GN7V-61985 or Root_GN7V-62312

1861. Root_R_RXN-9634_p
   Root_R-3-hydroxystearoyl-ACPs → Root_Octadec-2-enoyl-ACPs + Root_WATER  (compartment p)

1862. Root_R_CHORISMATEMUT-RXN_p
   Root_CHORISMATE ⇌ Root_PREPHENATE  (compartment p)
   Genes: Root_GN7V-45275 or Root_GN7V-45615 or Root_GN7V-46501 or Root_GN7V-48809 or Root_GN7V-52517 or Root_GN7V-54594 or Root_GN7V-55406 or Root_GN7V-58256 or Root_GN7V-63093 or Root_GN7V-64424

1863. Root_R_RXN-9520_p
   Root_R-3-hydroxyhexanoyl-ACPs → Root_Hex-2-enoyl-ACPs + Root_WATER  (compartment p)

1864. Root_R_UROGENIIISYN-RXN_p
   Root_HYDROXYMETHYLBILANE → Root_UROPORPHYRINOGEN-III + Root_WATER  (compartment p)
   Genes: Root_GN7V-57424 or Root_GN7V-58710

1865. Root_R_IPPISOM-RXN_p
   Root_DELTA3-ISOPENTENYL-PP ⇌ Root_CPD-4211  (compartment p)
   Genes: Root_GN7V-65186 or Root_GN7V-40787 or Root_GN7V-52738

1866. Root_R_CMPKI-RXN_p
   Root_ATP + Root_CMP → Root_ADP + Root_CDP  (compartment p)
   Genes: Root_GN7V-54701 or Root_GN7V-57850

1867. Root_R_ASPARTATEKIN-RXN_p
   Root_ATP + Root_L-ASPARTATE → Root_ADP + Root_L-BETA-ASPARTYL-P  (compartment p)
   Genes: Root_GN7V-42560 or Root_GN7V-43545 or Root_GN7V-44712 or Root_GN7V-49052 or Root_GN7V-54425 or Root_GN7V-60591 or Root_GN7V-64126

1868. Root_R_GLY3KIN-RXN_p
   Root_ATP + Root_GLYCERATE → Root_ADP + Root_G3P + Root_PROTON  (compartment p)
   Genes: Root_GN7V-41514 or Root_GN7V-45904

1869. Root_R_IMIDPHOSDEHYD-RXN_p
   Root_D-ERYTHRO-IMIDAZOLE-GLYCEROL-P → Root_IMIDAZOLE-ACETOL-P + Root_WATER  (compartment p)
   Genes: Root_GN7V-43656 or Root_GN7V-46424 or Root_GN7V-59941

1870. Root_R_CELLULOSE-SYNTHASE-UDP-FORMING-RXN_c
   Root_UDP-GLUCOSE → Root_CELLULOSE + Root_PROTON + Root_UDP  (cytosol)
   Genes: Root_GN7V-65475 or Root_GN7V-41012 or Root_GN7V-41082 or Root_GN7V-42567 or Root_GN7V-42790 or Root_GN7V-44026 or Root_GN7V-44174 or Root_GN7V-44503 or Root_GN7V-44858 or Root_GN7V-44897 or Root_GN7V-45176 or Root_GN7V-45179 or Root_GN7V-45264 or Root_GN7V-45639 or Root_GN7V-45903 or Root_GN7V-46533 or Root_GN7V-46755 or Root_GN7V-46950 or Root_GN7V-47758 or Root_GN7V-47877 or Root_GN7V-48070 or Root_GN7V-48115 or Root_GN7V-48358 or Root_GN7V-48919 or Root_GN7V-49792 or Root_GN7V-50888 or Root_GN7V-51037 or Root_GN7V-51192 or Root_GN7V-53794 or Root_GN7V-53955 or Root_GN7V-53987 or Root_GN7V-54811 or Root_GN7V-55070 or Root_GN7V-55747 or Root_GN7V-56222 or Root_GN7V-56713 or Root_GN7V-57147 or Root_GN7V-57756 or Root_GN7V-57979 or Root_GN7V-58575 or Root_GN7V-58597 or Root_GN7V-59794 or Root_GN7V-60258 or Root_GN7V-60543 or Root_GN7V-60598 or Root_GN7V-61318 or Root_GN7V-62414 or Root_GN7V-62938 or Root_GN7V-62964 or Root_GN7V-63045 or Root_GN7V-63252 or Root_GN7V-63476 or Root_GN7V-63528

1871. Root_R_DIAMINOPIMEPIM-RXN_p
   Root_LL-DIAMINOPIMELATE ⇌ Root_MESO-DIAMINOPIMELATE  (compartment p)
   Genes: Root_GN7V-56552 or Root_GN7V-62720

1872. Root_R_IPPISOM-RXN_c
   Root_DELTA3-ISOPENTENYL-PP ⇌ Root_CPD-4211  (cytosol)
   Genes: Root_GN7V-65186 or Root_GN7V-40787 or Root_GN7V-52738

1873. Root_R_NH4_tx
   → Root_AMMONIUM + Root_PROTON  (cytosol) Closed in the default model.

1874. Root_R_PHENYLALANINE-AMMONIA-LYASE-RXN_c
   Root_PHE → Root_AMMONIUM + Root_CPD-674  (cytosol)
   Genes: Root_GN7V-43974 or Root_GN7V-44073 or Root_GN7V-49999 or Root_GN7V-53008 or Root_GN7V-55390 or Root_GN7V-61343 or Root_GN7V-63379 or Root_GN7V-63870

1875. Root_R_PHOSPHOMEVALONATE-KINASE-RXN_x
   Root_ATP + Root_CPD-499 → Root_ADP + Root_CPD-641  (compartment x)
   Genes: Root_GN7V-52565 or Root_GN7V-63151

1876. Root_R_DIPHOSPHOMEVALONTE-DECARBOXYLASE-RXN_x
   Root_ATP + Root_CPD-641 → Root_ADP + Root_CARBON-DIOXIDE + Root_DELTA3-ISOPENTENYL-PP + Root_Pi  (compartment x)
   Genes: Root_GN7V-40834 or Root_GN7V-63310

1877. Root_R_IPPISOM-RXN_x
   Root_DELTA3-ISOPENTENYL-PP ⇌ Root_CPD-4211  (compartment x)
   Genes: Root_GN7V-65186 or Root_GN7V-40787 or Root_GN7V-52738

1878. Root_R_PRAISOM-RXN_p
   Root_N-5-PHOSPHORIBOSYL-ANTHRANILATE ⇌ Root_CARBOXYPHENYLAMINO-DEOXYRIBULOSE-P  (compartment p)
   Genes: Root_GN7V-46890 or Root_GN7V-47929

1879. Root_R_RXN-14047_c
   Root_CIT → Root_THREO-DS-ISO-CITRATE  (cytosol)
   Genes: Root_GN7V-65505 or Root_GN7V-65581 or Root_GN7V-66543 or Root_GN7V-66916 or Root_GN7V-60027 or Root_GN7V-52038 or Root_GN7V-56776 or Root_GN7V-58050 or Root_GN7V-55513 or Root_GN7V-42623 or Root_GN7V-46281 or Root_GN7V-54208 or Root_GN7V-56050 or Root_GN7V-58920

1880. Root_R_RXN-14301_c
   Root_MET → Root_CPD-15056 + Root_CPD-7671 + Root_PROTON  (cytosol)
   Genes: Root_GN7V-46373 or Root_GN7V-57871 or Root_GN7V-42135 or Root_GN7V-64903 or Root_GN7V-66305

1881. Root_R_RXN-15121_c
   Root_CPD-15056 → Root_CPD-16013  (cytosol)

1882. Root_R_RXN0-6491_c
   Root_DI-H-OROTATE + Root_Ubiquinones → Root_OROTATE + Root_Ubiquinols  (cytosol)
   Genes: Root_GN7V-51930 or Root_GN7V-62675

1883. Root_R_RXNQT-4305_c
   Root_L-GAMMA-GLUTAMYLCYSTEINE → Root_5-OXOPROLINE + Root_CYS  (cytosol)

1884. Root_R_THYMIDYLATESYN-RXN_m
   Root_DUMP + Root_METHYLENE-THF → Root_DIHYDROFOLATE + Root_TMP  (mitochondrion)
   Genes: Root_GN7V-54769 or Root_GN7V-59039 or Root_GN7V-62268 or Root_GN7V-62526 or Root_G-7081

1885. Root_R_DIHYDROFOLATEREDUCT-RXN_m
   Root_DIHYDROFOLATE + Root_NADPH + Root_PROTON → Root_NADP + Root_THF  (mitochondrion)
   Genes: Root_G-7081 or Root_GN7V-65138 or Root_GN7V-66144 or Root_GN7V-67142 or Root_GN7V-62526 or Root_GN7V-59039 or Root_GN7V-54769 or Root_GN7V-62268 or Root_G-7081

1886. Root_R_ISOCITDEH-RXN_m
   Root_NADP + Root_THREO-DS-ISO-CITRATE ⇌ Root_2-KETOGLUTARATE + Root_CARBON-DIOXIDE + Root_NADPH  (mitochondrion)
   Genes: Root_GN7V-41191 or Root_GN7V-41964 or Root_GN7V-49349 or Root_GN7V-50896 or Root_GN7V-54368 or Root_GN7V-59138

1887. Root_R_2OXOGLUTARATEDEH-RXN_m
   Root_2-KETOGLUTARATE + Root_CO-A + Root_NAD → Root_CARBON-DIOXIDE + Root_NADH + Root_SUC-COA  (mitochondrion)

1888. Root_R_RXN0-5224_m
   Root_HCO3 + Root_PROTON ⇌ Root_CARBON-DIOXIDE + Root_WATER  (mitochondrion)

1889. Root_R_ACONITATEDEHYDR-RXN_m
   Root_CIT ⇌ Root_CIS-ACONITATE + Root_WATER  (mitochondrion)
   Genes: Root_GN7V-65505 or Root_GN7V-65581 or Root_GN7V-66543 or Root_GN7V-66916 or Root_GN7V-42623 or Root_GN7V-46281 or Root_GN7V-52038 or Root_GN7V-54208 or Root_GN7V-55513 or Root_GN7V-56050 or Root_GN7V-56776 or Root_GN7V-58050 or Root_GN7V-58920 or Root_GN7V-60027

1890. Root_R_ACONITATEHYDR-RXN_m
   Root_CIS-ACONITATE + Root_WATER → Root_THREO-DS-ISO-CITRATE  (mitochondrion)
   Genes: Root_GN7V-52038 or Root_GN7V-58050 or Root_GN7V-56776 or Root_GN7V-60027 or Root_GN7V-42623 or Root_GN7V-55513 or Root_GN7V-65505 or Root_GN7V-65581 or Root_GN7V-66543 or Root_GN7V-66916 or Root_GN7V-46281 or Root_GN7V-54208 or Root_GN7V-56050 or Root_GN7V-58920

1891. Root_R_ISOCITRATE-DEHYDROGENASE-NAD+-RXN_m
   Root_NAD + Root_THREO-DS-ISO-CITRATE → Root_2-KETOGLUTARATE + Root_CARBON-DIOXIDE + Root_NADH  (mitochondrion)
   Genes: Root_GN7V-46777 or Root_GN7V-50461 or Root_GN7V-50577 or Root_GN7V-53572 or Root_GN7V-59720 or Root_GN7V-63534

1892. Root_R_ASPAMINOTRANS-RXN_m
   Root_2-KETOGLUTARATE + Root_L-ASPARTATE ⇌ Root_GLT + Root_OXALACETIC_ACID  (mitochondrion)
   Genes: Root_GN7V-55492 or Root_GN7V-63780 or Root_GN7V-48344 or Root_GN7V-50509 or Root_GN7V-62172 or Root_GN7V-48800 or Root_GN7V-43846 or Root_GN7V-49869 or Root_GN7V-49377 or Root_GN7V-47897 or Root_GN7V-47759 or Root_GN7V-47635 or Root_GN7V-61625 or Root_GN7V-50050 or Root_GN7V-42854 or Root_GN7V-64674

1893. Root_R_BRANCHED-CHAINAMINOTRANSFERLEU-RXN_m
   Root_2-KETOGLUTARATE + Root_LEU ⇌ Root_2K-4CH3-PENTANOATE + Root_GLT  (mitochondrion)
   Genes: Root_GN7V-58225 or Root_GN7V-60402 or Root_GN7V-44799 or Root_GN7V-49177 or Root_GN7V-55037 or Root_GN7V-52377 or Root_GN7V-50553 or Root_GN7V-55183 or Root_GN7V-60034 or Root_GN7V-64082 or Root_GN7V-42853 or Root_GN7V-66781 or Root_GN7V-55135 or Root_GN7V-61045

1894. Root_R_2KETO-4METHYL-PENTANOATE-DEHYDROG-RXN_m
   Root_2K-4CH3-PENTANOATE + Root_CO-A + Root_NAD → Root_CARBON-DIOXIDE + Root_ISOVALERYL-COA + Root_NADH  (mitochondrion)
   Genes: Root_GN7V-45148 or Root_GN7V-60634 or Root_GN7V-54381 or Root_GN7V-47835 or Root_GN7V-59495 or Root_GN7V-53108

1895. Root_R_RXN0-2301_m
   Root_ETF-Oxidized + Root_ISOVALERYL-COA + Root_PROTON → Root_3-METHYL-CROTONYL-COA + Root_ETF-Reduced  (mitochondrion)
   Genes: Root_GN7V-51206 or Root_GN7V-41755

1896. Root_R_METHYLCROTONYL-COA-CARBOXYLASE-RXN_m
   Root_3-METHYL-CROTONYL-COA + Root_ATP + Root_HCO3 → Root_ADP + Root_PROTON + Root_Pi + Root_TRANS-3-METHYL-GLUTACONYL-COA  (mitochondrion)
   Genes: Root_GN7V-56179 or Root_GN7V-56544 or Root_GN7V-58981 or Root_GN7V-60185

1897. Root_R_Mitochondrial_ATP_Synthase_m
   3 Root_ADP + 3 Root_Pi + 10 Root_Pumped-PROTON → 3 Root_ATP + 7 Root_PROTON + 3 Root_WATER  (mitochondrion)

1898. Root_R_ADENYL-KIN-RXN_m
   Root_AMP + Root_ATP → 2 Root_ADP  (mitochondrion)
   Genes: Root_GN7V-66511 or Root_GN7V-42186 or Root_GN7V-42576 or Root_GN7V-43034 or Root_GN7V-43101 or Root_GN7V-43222 or Root_GN7V-45076 or Root_GN7V-46322 or Root_GN7V-46627 or Root_GN7V-47378 or Root_GN7V-47649 or Root_GN7V-47889 or Root_GN7V-56104 or Root_GN7V-58443 or Root_GN7V-58456 or Root_GN7V-60018 or Root_GN7V-62314 or Root_GN7V-63430 or Root_GN7V-63706 or Root_GN7V-64152

1899. Root_R_SUCCCOASYN-RXN_m
   Root_ATP + Root_CO-A + Root_SUC ⇌ Root_ADP + Root_Pi + Root_SUC-COA  (mitochondrion)
   Genes: Root_GN7V-46446 or Root_GN7V-46353 or Root_GN7V-63451 or Root_GN7V-42688 or Root_GN7V-64990 or Root_GN7V-66676

1900. Root_R_H+_PPiase_m
   Root_PPI + Root_PROTON + Root_WATER ⇌ 2 Root_Pi + 2 Root_Pumped-PROTON  (mitochondrion)

1901. Root_R_DIHYDROFOLATESYNTH-RXN_m
   Root_7-8-DIHYDROPTEROATE + Root_ATP + Root_GLT → Root_ADP + Root_DIHYDROFOLATE + Root_PROTON + Root_Pi  (mitochondrion)
   Genes: Root_GN7V-48616 or Root_GN7V-53851

1902. Root_R_1.10.2.2-RXN_m
   2 Root_Cytochromes-C-Oxidized + 2 Root_PROTON + Root_Ubiquinols → 2 Root_Cytochromes-C-Reduced + 4 Root_Pumped-PROTON + Root_Ubiquinones  (mitochondrion)
   Genes: Root_GN7V-62533 or Root_GN7V-58054 or Root_GN7V-56641 or Root_GN7V-50242 or Root_GN7V-58854 or Root_GN7V-58656 or Root_GN7V-65609

1903. Root_R_CYTOCHROME-C-OXIDASE-RXN_m
   4 Root_Cytochromes-C-Reduced + Root_OXYGEN-MOLECULE + 8 Root_PROTON → 4 Root_Cytochromes-C-Oxidized + 4 Root_Pumped-PROTON + 2 Root_WATER  (mitochondrion)
   Genes: Root_GN7V-64745 or Root_GN7V-64942 or Root_GN7V-65492 or Root_GN7V-66112 or Root_GN7V-66335 or Root_GN7V-66408 or Root_GN7V-67132 or Root_GN7V-40494 or Root_GN7V-43583 or Root_GN7V-44134 or Root_GN7V-48949 or Root_GN7V-52361 or Root_GN7V-55853 or Root_GN7V-57584 or Root_GN7V-58965 or Root_GN7V-61741

1904. Root_R_GALACTONOLACTONE-DEHYDROGENASE-RXN_m
   Root_CPD-330 + 2 Root_Cytochromes-C-Oxidized → Root_ASCORBATE + 2 Root_Cytochromes-C-Reduced + 3 Root_PROTON  (mitochondrion)
   Genes: Root_GN7V-51519 or Root_GN7V-60364

1905. Root_R_GLUTARYL-COA-DEHYDROG-RXN_m
   Root_FAD + Root_GLUTARYL-COA + Root_PROTON → Root_FADH2 + Root_GLUTACONYL-COA  (mitochondrion)

1906. Root_R_FAD_reg_m
   Root_FADH2 + Root_Ubiquinones → Root_FAD + Root_PROTON + Root_Ubiquinols  (mitochondrion)

1907. Root_R_MALATE-DEH-RXN_m
   Root_MAL + Root_NAD ⇌ Root_NADH + Root_OXALACETIC_ACID + Root_PROTON  (mitochondrion)
   Genes: Root_GN7V-64411 or Root_GN7V-63744 or Root_GN7V-62670 or Root_GN7V-61234 or Root_GN7V-60222 or Root_GN7V-58493 or Root_GN7V-55246 or Root_GN7V-52413 or Root_GN7V-51674 or Root_GN7V-43584 or Root_GN7V-43515 or Root_GN7V-41749 or Root_GN7V-41749 or Root_GN7V-43515 or Root_GN7V-43584 or Root_GN7V-51674 or Root_GN7V-52413 or Root_GN7V-55246 or Root_GN7V-58493 or Root_GN7V-60222 or Root_GN7V-61234 or Root_GN7V-62670 or Root_GN7V-63744 or Root_GN7V-64411

1908. Root_R_NADH-DEHYDROG-A-RXN_m
   Root_NADH + 5 Root_PROTON + Root_Ubiquinones → Root_NAD + 4 Root_Pumped-PROTON + Root_Ubiquinols  (mitochondrion)
   Genes: Root_GN7V-61469 or Root_GN7V-43324 or Root_GN7V-51945 or Root_GN7V-53195 or Root_GN7V-51519 or Root_GN7V-60364 or Root_GN7V-64605 or Root_GN7V-64651 or Root_GN7V-64700 or Root_GN7V-64736 or Root_GN7V-64766 or Root_GN7V-64956 or Root_GN7V-65924 or Root_GN7V-66134 or Root_GN7V-66148 or Root_GN7V-66244 or Root_GN7V-66433 or Root_GN7V-66604 or Root_GN7V-66760 or Root_GN7V-66990 or Root_GN7V-67019 or Root_GN7V-67251 or Root_GN7V-41811 or Root_GN7V-41976 or Root_GN7V-42149 or Root_GN7V-42166 or Root_GN7V-42450 or Root_GN7V-42641 or Root_GN7V-42824 or Root_GN7V-42862 or Root_GN7V-43091 or Root_GN7V-43140 or Root_GN7V-44101 or Root_GN7V-44337 or Root_GN7V-44580 or Root_GN7V-44741 or Root_GN7V-44991 or Root_GN7V-45258 or Root_GN7V-45525 or Root_GN7V-45899 or Root_GN7V-46053 or Root_GN7V-46084 or Root_GN7V-46600 or Root_GN7V-47457 or Root_GN7V-47583 or Root_GN7V-48293 or Root_GN7V-48671 or Root_GN7V-50341 or Root_GN7V-51214 or Root_GN7V-51373 or Root_GN7V-52547 or Root_GN7V-52715 or Root_GN7V-52918 or Root_GN7V-53909 or Root_GN7V-53974 or Root_GN7V-54144 or Root_GN7V-55921 or Root_GN7V-56269 or Root_GN7V-56512 or Root_GN7V-56885 or Root_GN7V-57916 or Root_GN7V-57946 or Root_GN7V-58072 or Root_GN7V-58407 or Root_GN7V-58677 or Root_GN7V-59238 or Root_GN7V-59241 or Root_GN7V-60934 or Root_GN7V-60939 or Root_GN7V-60949 or Root_GN7V-61421 or Root_GN7V-62106 or Root_GN7V-62157 or Root_GN7V-62370 or Root_GN7V-62485 or Root_GN7V-62486 or Root_GN7V-62658 or Root_GN7V-62792 or Root_GN7V-63210 or Root_GN7V-63566 or Root_GN7V-63732 or Root_GN7V-63803 or Root_GN7V-64124 or Root_GN7V-64210

1909. Root_R_2-KETO-ADIPATE-DEHYDROG-RXN_m
   Root_2K-ADIPATE + Root_CO-A + Root_NAD → Root_CARBON-DIOXIDE + Root_GLUTARYL-COA + Root_NADH  (mitochondrion)

1910. Root_R_RXN0-5330-(NAD)_m
   Root_NADH + Root_PROTON + Root_Ubiquinones → Root_NAD + Root_Ubiquinols  (mitochondrion)
   Genes: Root_GN7V-58428 or Root_GN7V-45650 or Root_GN7V-63423 or Root_GN7V-44520 or Root_GN7V-62194 or Root_GN7V-62049 or Root_GN7V-43963 or Root_GN7V-43845 or Root_GN7V-55833 or Root_GN7V-61933 or Root_GN7V-42805 or Root_GN7V-41653 or Root_GN7V-47605 or Root_GN7V-53288 or Root_GN7V-64914 or Root_GN7V-64985 or Root_GN7V-65231 or Root_GN7V-65255 or Root_GN7V-65277 or Root_GN7V-65322 or Root_GN7V-65435 or Root_GN7V-65471 or Root_GN7V-66053 or Root_GN7V-66880

1911. Root_R_GLUTAMATE-DEHYDROGENASE-RXN_m
   Root_GLT + Root_NAD + Root_WATER → Root_2-KETOGLUTARATE + Root_AMMONIUM + Root_NADH + Root_PROTON  (mitochondrion)
   Genes: Root_GN7V-53809 or Root_GN7V-45912 or Root_GN7V-63547 or Root_GN7V-50276 or Root_GN7V-42302 or Root_GN7V-61333 or Root_GN7V-43745 or Root_GN7V-63988

1912. Root_R_GABATRANSAM-RXN_m
   Root_2-KETOGLUTARATE + Root_4-AMINO-BUTYRATE → Root_GLT + Root_SUCC-S-ALD  (mitochondrion)
   Genes: Root_GN7V-44898 or Root_GN7V-43999 or Root_GN7V-42516

1913. Root_R_GLUTAMINESYN-RXN_m
   Root_AMMONIUM + Root_ATP + Root_GLT → Root_ADP + Root_GLN + Root_PROTON + Root_Pi  (mitochondrion)
   Genes: Root_GN7V-47920 or Root_GN7V-50185 or Root_GN7V-50283 or Root_GN7V-53236 or Root_GN7V-55666 or Root_GN7V-56667 or Root_GN7V-56833 or Root_GN7V-56947 or Root_GN7V-57534 or Root_GN7V-60144 or Root_GN7V-61211 or Root_GN7V-61885 or Root_GN7V-63540 or Root_GN7V-63589

1914. Root_R_RXN0-1134_m
   Root_Enzyme-N6-lipoyl-L-lysine + Root_PROTON + Root_PYRUVATE → Root_CARBON-DIOXIDE + Root_Enzyme-N6-S-acetyldihydrolipoyl-L-lysine  (mitochondrion)
   Genes: Root_GN7V-66878 or Root_GN7V-40604 or Root_GN7V-41167 or Root_GN7V-42546 or Root_GN7V-42893 or Root_GN7V-43790 or Root_GN7V-47748 or Root_GN7V-53347 or Root_GN7V-55230 or Root_GN7V-58083 or Root_GN7V-60183 or Root_GN7V-60989 or Root_GN7V-61290 or Root_GN7V-61487 or Root_GN7V-62290 or Root_GN7V-63345 or Root_GN7V-63509

1915. Root_R_RXN0-1133_m
   Root_CO-A + Root_Enzyme-N6-S-acetyldihydrolipoyl-L-lysine → Root_ACETYL-COA + Root_Enzyme-N6-dihydrolipoyl-L-lysine  (mitochondrion)
   Genes: Root_GN7V-60478 or Root_GN7V-57659 or Root_GN7V-63380 or Root_GN7V-62858 or Root_GN7V-56825 or Root_GN7V-54436 or Root_GN7V-41574 or Root_GN7V-47075

1916. Root_R_ACETYL-COA-ACETYLTRANSFER-RXN_m
   2 Root_ACETYL-COA ⇌ Root_ACETOACETYL-COA + Root_CO-A  (mitochondrion)
   Genes: Root_GN7V-51440 or Root_GN7V-48250 or Root_GN7V-47291 or Root_GN7V-40728

1917. Root_R_ACTCOA_m
   Root_3-KETOBUTYRATE + Root_ACETYL-COA ⇌ Root_ACETOACETYL-COA + Root_ACET  (mitochondrion)

1918. Root_R_CITSYN-RXN_m
   Root_ACETYL-COA + Root_OXALACETIC_ACID + Root_WATER → Root_CIT + Root_CO-A + Root_PROTON  (mitochondrion)
   Genes: Root_GN7V-42225 or Root_GN7V-43588 or Root_GN7V-44230 or Root_GN7V-52388 or Root_GN7V-58812 or Root_GN7V-61844

1919. Root_R_RXN0-5330-(NADP)_m
   Root_NADPH + Root_PROTON + Root_Ubiquinones → Root_NADP + Root_Ubiquinols  (mitochondrion)
   Genes: Root_GN7V-58428 or Root_GN7V-45650 or Root_GN7V-63423 or Root_GN7V-44520 or Root_GN7V-62194 or Root_GN7V-62049 or Root_GN7V-43963 or Root_GN7V-43845 or Root_GN7V-55833 or Root_GN7V-61933 or Root_GN7V-42805 or Root_GN7V-41653 or Root_GN7V-47605 or Root_GN7V-53288 or Root_GN7V-64914 or Root_GN7V-64985 or Root_GN7V-65231 or Root_GN7V-65255 or Root_GN7V-65277 or Root_GN7V-65322 or Root_GN7V-65435 or Root_GN7V-65471 or Root_GN7V-66053 or Root_GN7V-66880

1920. Root_R_SPONTPRO-RXN_m
   Root_L-DELTA1-PYRROLINE_5-CARBOXYLATE + Root_PROTON + Root_WATER ⇌ Root_L-GLUTAMATE_GAMMA-SEMIALDEHYDE  (mitochondrion)

1921. Root_R_ORNITHINE-GLU-AMINOTRANSFORASE-RXN_m
   Root_2-KETOGLUTARATE + Root_L-ORNITHINE ⇌ Root_GLT + Root_L-GLUTAMATE_GAMMA-SEMIALDEHYDE  (mitochondrion)

1922. Root_R_SERINE-O-ACETTRAN-RXN_m
   Root_ACETYL-COA + Root_SER → Root_ACETYLSERINE + Root_CO-A  (mitochondrion)
   Genes: Root_GN7V-44308 or Root_GN7V-44907 or Root_GN7V-51161 or Root_GN7V-52357 or Root_GN7V-53129 or Root_GN7V-54891 or Root_GN7V-55149 or Root_GN7V-57443 or Root_GN7V-62125 or Root_GN7V-63283 or Root_GN7V-63617 or Root_GN7V-63880

1923. Root_R_ACSERLY-RXN_m
   Root_ACETYLSERINE + Root_HS → Root_ACET + Root_CYS + Root_PROTON  (mitochondrion)
   Genes: Root_GN7V-50667 or Root_GN7V-42479 or Root_GN7V-51730 or Root_GN7V-63511 or Root_GN7V-57535 or Root_GN7V-44668 or Root_GN7V-56155 or Root_GN7V-49692 or Root_GN7V-42488 or Root_GN7V-63010 or Root_GN7V-52588 or Root_GN7V-63498 or Root_GN7V-47216 or Root_GN7V-42587 or Root_GN7V-47574 or Root_GN7V-54571 or Root_GN7V-56201 or Root_GN7V-48837 or Root_GN7V-58988

1924. Root_R_RXN0-1132_m
   Root_Enzyme-N6-dihydrolipoyl-L-lysine + Root_NAD → Root_Enzyme-N6-lipoyl-L-lysine + Root_NADH + Root_PROTON  (mitochondrion)
   Genes: Root_GN7V-66877

1925. Root_R_SUCCINATE-SEMIALDEHYDE-DEHYDROGENASE-RXN_m
   Root_NAD + Root_SUCC-S-ALD + Root_WATER → Root_NADH + 2 Root_PROTON + Root_SUC  (mitochondrion)
   Genes: Root_GN7V-65511 or Root_GN7V-41607 or Root_GN7V-44690 or Root_GN7V-45074 or Root_GN7V-49336 or Root_GN7V-61017

1926. Root_R_SUCCINATE-DEHYDROGENASE-UBIQUINONE-RXN_m
   Root_SUC + Root_Ubiquinones → Root_FUM + Root_Ubiquinols  (mitochondrion)
   Genes: Root_GN7V-65585 or Root_GN7V-66774 or Root_GN7V-66813 or Root_GN7V-66886 or Root_GN7V-40883 or Root_GN7V-41030 or Root_GN7V-41904 or Root_GN7V-43189 or Root_GN7V-43280 or Root_GN7V-44584 or Root_GN7V-49820 or Root_GN7V-51034 or Root_GN7V-54196 or Root_GN7V-59074 or Root_GN7V-63624

1927. Root_R_FUMHYDR-RXN_m
   Root_FUM + Root_WATER → Root_MAL  (mitochondrion)
   Genes: Root_GN7V-66579 or Root_GN7V-57502 or Root_GN7V-60779 or Root_GN7V-63142

1928. Root_R_RXN66-3_m
   Root_ACETALD + Root_NAD + Root_WATER → Root_ACET + Root_NADH + 2 Root_PROTON  (mitochondrion)
   Genes: Root_GN7V-61820 or Root_GN7V-52123 or Root_GN7V-51587 or Root_GN7V-51236 or Root_GN7V-44597 or Root_GN7V-60209 or Root_GN7V-61964 or Root_GN7V-49137 or Root_GN7V-43049

1929. Root_R_METHYLGLUTACONYL-COA-HYDRATASE-RXN_m
   Root_TRANS-3-METHYL-GLUTACONYL-COA + Root_WATER → Root_3-HYDROXY-3-METHYL-GLUTARYL-COA  (mitochondrion)
   Genes: Root_GN7V-49798 or Root_GN7V-54738

1930. Root_R_HYDROXYMETHYLGLUTARYL-COA-LYASE-RXN_m
   Root_3-HYDROXY-3-METHYL-GLUTARYL-COA → Root_3-KETOBUTYRATE + Root_ACETYL-COA  (mitochondrion)
   Genes: Root_GN7V-45265 or Root_GN7V-53645 or Root_GN7V-56523 or Root_GN7V-61095 or Root_GN7V-62477

1931. Root_R_1.5.5.1-RXN_m
   Root_ETF-Reduced + Root_Ubiquinones → Root_ETF-Oxidized + Root_PROTON + Root_Ubiquinols  (mitochondrion)
   Genes: Root_GN7V-65935 or Root_GN7V-43893

1932. Root_R_PROLINE-DEHYDROGENASE_m
   Root_ETF-Oxidized + Root_PRO → Root_ETF-Reduced + Root_L-DELTA1-PYRROLINE_5-CARBOXYLATE  (mitochondrion)

1933. Root_R_H2PTERIDINEPYROPHOSPHOKIN-RXN_m
   Root_AMINO-OH-HYDROXYMETHYL-DIHYDROPTERIDINE + Root_ATP → Root_AMP + Root_DIHYDROPTERIN-CH2OH-PP + Root_PROTON  (mitochondrion)
   Genes: Root_GN7V-55034 or Root_GN7V-46711

1934. Root_R_H2PTEROATESYNTH-RXN_m
   Root_DIHYDROPTERIN-CH2OH-PP + Root_P-AMINO-BENZOATE → Root_7-8-DIHYDROPTEROATE + Root_PPI  (mitochondrion)

1935. Nodule_R_2PGADEHYDRAT-RXN_p
   Nodule_MNXM275 ⇌ Nodule_MNXM2 + Nodule_MNXM73  (compartment p)
   Genes: Nodule_GN7V-67025 or Nodule_GN7V-44854 or Nodule_GN7V-46590 or Nodule_GN7V-47221 or Nodule_GN7V-49356 or Nodule_GN7V-49637 or Nodule_GN7V-50400 or Nodule_GN7V-51954 or Nodule_GN7V-52425 or Nodule_GN7V-54890 or Nodule_GN7V-55581 or Nodule_GN7V-62851 or Nodule_GN7V-64362

1936. Nodule_R_2-ISOPROPYLMALATESYN-RXN_p
   Nodule_2-KETO-ISOVALERATE + Nodule_ACETYL-COA + Nodule_MNXM2 → Nodule_3-CARBOXY-3-HYDROXY-ISOCAPROATE + Nodule_CO-A + Nodule_MNXM1  (compartment p)
   Genes: Nodule_GN7V-42024 or Nodule_GN7V-51763 or Nodule_GN7V-52762 or Nodule_GN7V-54206 or Nodule_GN7V-54743 or Nodule_GN7V-60197 or Nodule_GN7V-61463 or Nodule_GN7V-63964

1937. Nodule_R_3-ISOPROPYLMALISOM-RXN_p
   Nodule_3-CARBOXY-3-HYDROXY-ISOCAPROATE → Nodule_CPD-9451 + Nodule_MNXM2  (compartment p)
   Genes: Nodule_GN7V-58396 or Nodule_GN7V-49640 or Nodule_GN7V-53960 or Nodule_GN7V-42494 or Nodule_GN7V-53723 or Nodule_GN7V-56522 or Nodule_GN7V-62270

1938. Nodule_R_RXN-8991_p
   Nodule_CPD-9451 + Nodule_MNXM2 → Nodule_2-D-THREO-HYDROXY-3-CARBOXY-ISOCAPROATE  (compartment p)
   Genes: Nodule_GN7V-58396 or Nodule_GN7V-49640 or Nodule_GN7V-53960 or Nodule_GN7V-42494 or Nodule_GN7V-53723 or Nodule_GN7V-56522 or Nodule_GN7V-62270

1939. Nodule_R_3-ISOPROPYLMALDEHYDROG-RXN_p
   Nodule_2-D-THREO-HYDROXY-3-CARBOXY-ISOCAPROATE + Nodule_NAD → Nodule_CPD-7100 + Nodule_MNXM1 + Nodule_NADH  (compartment p)
   Genes: Nodule_GN7V-52900 or Nodule_GN7V-53162 or Nodule_GN7V-61498

1940. Nodule_R_RXN-7800_p
   Nodule_CPD-7100 + Nodule_MNXM1 → Nodule_2K-4CH3-PENTANOATE + Nodule_MNXM13  (compartment p)

1941. Nodule_R_BRANCHED-CHAINAMINOTRANSFERLEU-RXN_p
   Nodule_2-KETOGLUTARATE + Nodule_MNXM140 ⇌ Nodule_2K-4CH3-PENTANOATE + Nodule_MNXM89557  (compartment p)
   Genes: Nodule_GN7V-58225 or Nodule_GN7V-60402 or Nodule_GN7V-44799 or Nodule_GN7V-49177 or Nodule_GN7V-55037 or Nodule_GN7V-52377 or Nodule_GN7V-50553 or Nodule_GN7V-55183 or Nodule_GN7V-60034 or Nodule_GN7V-64082 or Nodule_GN7V-42853 or Nodule_GN7V-66781 or Nodule_GN7V-55135 or Nodule_GN7V-61045

1942. Nodule_R_ACETYLORNTRANSAM-RXN_p
   Nodule_CPD-469 + Nodule_MNXM89557 → Nodule_2-KETOGLUTARATE + Nodule_N-ALPHA-ACETYLORNITHINE  (compartment p)
   Genes: Nodule_GN7V-47035 or Nodule_GN7V-53419

1943. Nodule_R_ASPAMINOTRANS-RXN_p
   Nodule_2-KETOGLUTARATE + Nodule_MNXM42 ⇌ Nodule_MNXM89557 + Nodule_OXALACETIC_ACID  (compartment p)
   Genes: Nodule_GN7V-55492 or Nodule_GN7V-63780 or Nodule_GN7V-48344 or Nodule_GN7V-50509 or Nodule_GN7V-62172 or Nodule_GN7V-48800 or Nodule_GN7V-43846 or Nodule_GN7V-49869 or Nodule_GN7V-49377 or Nodule_GN7V-47897 or Nodule_GN7V-47759 or Nodule_GN7V-47635 or Nodule_GN7V-61625 or Nodule_GN7V-50050 or Nodule_GN7V-42854 or Nodule_GN7V-64674

1944. Nodule_R_BRANCHED-CHAINAMINOTRANSFERILEU-RXN_p
   Nodule_2-KETOGLUTARATE + Nodule_MNXM231 ⇌ Nodule_2-KETO-3-METHYL-VALERATE + Nodule_MNXM89557  (compartment p)
   Genes: Nodule_GN7V-55135 or Nodule_GN7V-61045

1945. Nodule_R_BRANCHED-CHAINAMINOTRANSFERVAL-RXN_p
   Nodule_2-KETOGLUTARATE + Nodule_MNXM199 ⇌ Nodule_2-KETO-ISOVALERATE + Nodule_MNXM89557  (compartment p)
   Genes: Nodule_GN7V-55135 or Nodule_GN7V-61045

1946. Nodule_R_GLURS-RXN_p
   Nodule_ATP + Nodule_GLT-tRNAs + Nodule_MNXM1 + Nodule_MNXM89557 → Nodule_AMP + Nodule_Charged-GLT-tRNAs + Nodule_PPI  (compartment p)
   Genes: Nodule_GN7V-66667 or Nodule_GN7V-40866 or Nodule_GN7V-41380 or Nodule_GN7V-50443 or Nodule_GN7V-52622 or Nodule_GN7V-61448

1947. Nodule_R_ADENYL-KIN-RXN_p
   Nodule_AMP + Nodule_ATP → 2 Nodule_ADP  (compartment p)
   Genes: Nodule_GN7V-66511 or Nodule_GN7V-42186 or Nodule_GN7V-42576 or Nodule_GN7V-43034 or Nodule_GN7V-43101 or Nodule_GN7V-43222 or Nodule_GN7V-45076 or Nodule_GN7V-46322 or Nodule_GN7V-46627 or Nodule_GN7V-47378 or Nodule_GN7V-47649 or Nodule_GN7V-47889 or Nodule_GN7V-56104 or Nodule_GN7V-58443 or Nodule_GN7V-58456 or Nodule_GN7V-60018 or Nodule_GN7V-62314 or Nodule_GN7V-63430 or Nodule_GN7V-63706 or Nodule_GN7V-64152

1948. Nodule_R_CARBAMATE-KINASE-RXN_p
   Nodule_ADP + Nodule_CARBAMOYL-P + 2 Nodule_MNXM1 → Nodule_ATP + Nodule_MNXM13 + Nodule_MNXM15  (compartment p)

1949. Nodule_R_2.7.1.148-RXN_p
   Nodule_4-CYTIDINE-5-DIPHOSPHO-2-C + Nodule_ATP → Nodule_2-PHOSPHO-4-CYTIDINE-5-DIPHOSPHO-2-C-MET + Nodule_ADP + Nodule_MNXM1  (compartment p)
   Genes: Nodule_GN7V-40941 or Nodule_GN7V-52484 or Nodule_GN7V-60062

1950. Nodule_R_RXN0-302_p
   Nodule_2-PHOSPHO-4-CYTIDINE-5-DIPHOSPHO-2-C-MET → Nodule_2C-METH-D-ERYTHRITOL-CYCLODIPHOSPHATE + Nodule_CMP  (compartment p)
   Genes: Nodule_GN7V-56529 or Nodule_GN7V-57847

1951. Nodule_R_RXN0-882_p
   Nodule_2C-METH-D-ERYTHRITOL-CYCLODIPHOSPHATE + 2 Nodule_MNXM169 + Nodule_MNXM1 → Nodule_HYDROXY-METHYL-BUTENYL-DIP + 2 Nodule_MNXM178 + Nodule_MNXM2  (compartment p)
   Genes: Nodule_GN7V-46685 or Nodule_GN7V-56149

1952. Nodule_R_ISPH2-RXN-NADP_p
   Nodule_HYDROXY-METHYL-BUTENYL-DIP + Nodule_MNXM1 + Nodule_NADPH → Nodule_DELTA3-ISOPENTENYL-PP + Nodule_MNXM2 + Nodule_NADP  (compartment p)
   Genes: Nodule_GN7V-51486 or Nodule_GN7V-58447

1953. Nodule_R_FARNESYLTRANSTRANSFERASE-RXN_p
   Nodule_DELTA3-ISOPENTENYL-PP + Nodule_FARNESYL-PP → Nodule_GERANYLGERANYL-PP + Nodule_PPI  (compartment p)
   Genes: Nodule_GN7V-62203 or Nodule_GN7V-54341 or Nodule_GN7V-49965 or Nodule_GN7V-51775 or Nodule_GN7V-53459 or Nodule_GN7V-63605 or Nodule_GN7V-50523 or Nodule_GN7V-62846 or Nodule_GN7V-61139 or Nodule_GN7V-47377

1954. Nodule_R_RXN-7658_p
   Nodule_GERANYLGERANYL-PP + Nodule_MNXM1 + Nodule_NADPH → Nodule_CPD-7002 + Nodule_NADP  (compartment p)

1955. Nodule_R_RXN-7659_p
   Nodule_CPD-7002 + Nodule_MNXM1 + Nodule_NADPH → Nodule_CPD-7003 + Nodule_NADP  (compartment p)

1956. Nodule_R_RXN-7660_p
   Nodule_CPD-7003 + Nodule_MNXM1 + Nodule_NADPH → Nodule_NADP + Nodule_PHYTYL-PYROPHOSPHATE  (compartment p)

1957. Nodule_R_1.18.1.2-RXN_p
   2 Nodule_MNXM169 + Nodule_MNXM1 + Nodule_NADP ⇌ 2 Nodule_MNXM178 + Nodule_NADPH  (compartment p)
   Genes: Nodule_GN7V-54359 or Nodule_GN7V-40932 or Nodule_GN7V-58700 or Nodule_GN7V-42256 or Nodule_GN7V-51716 or Nodule_GN7V-52078

1958. Nodule_R_1.2.1.13-RXN_p
   Nodule_DPG + Nodule_MNXM1 + Nodule_NADPH → Nodule_GAP + Nodule_MNXM9 + Nodule_NADP  (compartment p)
   Genes: Nodule_GN7V-46171 or Nodule_GN7V-44444 or Nodule_GN7V-54075 or Nodule_GN7V-52636 or Nodule_GN7V-53553 or Nodule_GN7V-54695 or Nodule_GN7V-57445 or Nodule_GN7V-63274

1959. Nodule_R_1TRANSKETO-RXN_p
   Nodule_D-SEDOHEPTULOSE-7-P + Nodule_GAP ⇌ Nodule_RIBOSE-5P + Nodule_XYLULOSE-5-PHOSPHATE  (compartment p)
   Genes: Nodule_GN7V-52131 or Nodule_GN7V-41794 or Nodule_GN7V-57735 or Nodule_GN7V-49313 or Nodule_GN7V-54496

1960. Nodule_R_PRPPSYN-RXN_p
   Nodule_ATP + Nodule_RIBOSE-5P → Nodule_AMP + Nodule_MNXM1 + Nodule_PRPP  (compartment p)
   Genes: Nodule_GN7V-40519 or Nodule_GN7V-40545 or Nodule_GN7V-41199 or Nodule_GN7V-42011 or Nodule_GN7V-49448 or Nodule_GN7V-52088 or Nodule_GN7V-56598 or Nodule_GN7V-61153

1961. Nodule_R_2.3.1.180-RXN_p
   Nodule_ACETYL-COA + Nodule_MALONYL-ACP + Nodule_MNXM1 → Nodule_Acetoacetyl-ACPs + Nodule_CO-A + Nodule_MNXM13  (compartment p)
   Genes: Nodule_GN7V-50614 or Nodule_GN7V-56900 or Nodule_GN7V-42109

1962. Nodule_R_RXN-9514_p
   Nodule_Acetoacetyl-ACPs + Nodule_MNXM1 + Nodule_NADPH → Nodule_Beta-3-hydroxybutyryl-ACPs + Nodule_NADP  (compartment p)

1963. Nodule_R_4.2.1.58-RXN_p
   Nodule_Beta-3-hydroxybutyryl-ACPs → Nodule_Crotonyl-ACPs + Nodule_MNXM2  (compartment p)
   Genes: Nodule_GN7V-50499 or Nodule_GN7V-53944 or Nodule_GN7V-64691 or Nodule_GN7V-66817 or Nodule_GN7V-67236

1964. Nodule_R_RXN-9657_p
   Nodule_Crotonyl-ACPs + Nodule_MNXM1 + Nodule_NADH → Nodule_Butanoyl-ACPs + Nodule_NAD  (compartment p)
   Genes: Nodule_GN7V-46389 or Nodule_GN7V-45053 or Nodule_GN7V-40755 or Nodule_GN7V-51787

1965. Nodule_R_RXN-9516_p
   Nodule_Butanoyl-ACPs + Nodule_MALONYL-ACP + Nodule_MNXM1 → Nodule_3-oxo-hexanoyl-ACPs + Nodule_ACP + Nodule_MNXM13  (compartment p)
   Genes: Nodule_GN7V-56671 or Nodule_GN7V-63542 or Nodule_GN7V-67204

1966. Nodule_R_RXN-9518_p
   Nodule_3-oxo-hexanoyl-ACPs + Nodule_MNXM1 + Nodule_NADPH → Nodule_NADP + Nodule_R-3-hydroxyhexanoyl-ACPs  (compartment p)

1967. Nodule_R_6PGLUCONDEHYDROG-RXN_p
   Nodule_MNXM325 + Nodule_NADP → Nodule_MNXM13 + Nodule_NADPH + Nodule_RIBULOSE-5P  (compartment p)

1968. Nodule_R_AIRCARBOXY-RXN_p
   Nodule_5-PHOSPHORIBOSYL-5-AMINOIMIDAZOLE + Nodule_MNXM13 → 2 Nodule_MNXM1 + Nodule_PHOSPHORIBOSYL-CARBOXY-AMINOIMIDAZOLE  (compartment p)
   Genes: Nodule_GN7V-44135 or Nodule_GN7V-61615

1969. Nodule_R_2.7.7.60-RXN_p
   Nodule_2-C-METHYL-D-ERYTHRITOL-4-PHOSPHATE + Nodule_CTP + Nodule_MNXM1 → Nodule_4-CYTIDINE-5-DIPHOSPHO-2-C + Nodule_PPI  (compartment p)
   Genes: Nodule_GN7V-54067

1970. Nodule_R_INORGPYROPHOSPHAT-RXN_p
   Nodule_MNXM2 + Nodule_PPI → Nodule_MNXM1 + 2 Nodule_MNXM9  (compartment p)
   Genes: Nodule_GN7V-46444 or Nodule_GN7V-49466 or Nodule_GN7V-46090 or Nodule_GN7V-64113 or Nodule_GN7V-62885 or Nodule_GN7V-45335 or Nodule_GN7V-56475 or Nodule_GN7V-59272 or Nodule_GN7V-47792 or Nodule_GN7V-47565 or Nodule_GN7V-47076 or Nodule_GN7V-53102 or Nodule_GN7V-53619 or Nodule_GN7V-65081 or Nodule_GN7V-65632 or Nodule_GN7V-66359 or Nodule_GN7V-41666 or Nodule_GN7V-42119 or Nodule_GN7V-43763 or Nodule_GN7V-45923 or Nodule_GN7V-49114 or Nodule_GN7V-49735 or Nodule_GN7V-50412 or Nodule_GN7V-51924 or Nodule_GN7V-52041 or Nodule_GN7V-52653 or Nodule_GN7V-52861 or Nodule_GN7V-54500 or Nodule_GN7V-55259 or Nodule_GN7V-55782 or Nodule_GN7V-56148 or Nodule_GN7V-56190 or Nodule_GN7V-56434 or Nodule_GN7V-58080 or Nodule_GN7V-59401 or Nodule_GN7V-59535 or Nodule_GN7V-60217 or Nodule_GN7V-60448 or Nodule_GN7V-60665 or Nodule_GN7V-61407 or Nodule_GN7V-63272 or Nodule_GN7V-64459

1971. Nodule_R_ACETOLACTREDUCTOISOM-RXN_p
   Nodule_2-ACETO-LACTATE + Nodule_MNXM1 + Nodule_NADPH → Nodule_CPD-13357 + Nodule_NADP  (compartment p)
   Genes: Nodule_GN7V-57181 or Nodule_GN7V-50702 or Nodule_GN7V-43829 or Nodule_GN7V-61805 or Nodule_GN7V-61743

1972. Nodule_R_DIHYDROXYISOVALDEHYDRAT-RXN_p
   Nodule_CPD-13357 → Nodule_2-KETO-ISOVALERATE + Nodule_MNXM2  (compartment p)
   Genes: Nodule_GN7V-56374

1973. Nodule_R_3.1.2.14-RXN_p
   Nodule_MNXM2 + Nodule_Oleoyl-ACPs → Nodule_ACP + Nodule_MNXM1 + Nodule_OLEATE-CPD  (compartment p)
   Genes: Nodule_GN7V-58550 or Nodule_GN7V-63640 or Nodule_GN7V-57616 or Nodule_GN7V-60234 or Nodule_GN7V-46107 or Nodule_GN7V-62767 or Nodule_GN7V-48299 or Nodule_GN7V-48470 or Nodule_GN7V-54418 or Nodule_GN7V-59092 or Nodule_GN7V-52771 or Nodule_GN7V-40651

1974. Nodule_R_MALONYL-COA-ACP-TRANSACYL-RXN_p
   Nodule_ACP + Nodule_MALONYL-COA → Nodule_CO-A + Nodule_MALONYL-ACP  (compartment p)
   Genes: Nodule_GN7V-66194 or Nodule_GN7V-52895 or Nodule_GN7V-62419

1975. Nodule_R_ACETATE--COA-LIGASE-RXN_p
   Nodule_ACET + Nodule_ATP + Nodule_CO-A → Nodule_ACETYL-COA + Nodule_AMP + Nodule_PPI  (compartment p)
   Genes: Nodule_GN7V-64443 or Nodule_GN7V-64134 or Nodule_GN7V-62579 or Nodule_GN7V-55356 or Nodule_GN7V-54760 or Nodule_GN7V-64601 or Nodule_GN7V-66135 or Nodule_GN7V-66698 or Nodule_GN7V-45324 or Nodule_GN7V-45906 or Nodule_GN7V-48352 or Nodule_GN7V-52612 or Nodule_GN7V-53208 or Nodule_GN7V-61052

1976. Nodule_R_ACETYL-COA-CARBOXYLTRANSFER-RXN_p
   Nodule_ACETYL-COA + Nodule_ATP + Nodule_MNXM60 → Nodule_ADP + Nodule_MALONYL-COA + Nodule_MNXM1 + Nodule_MNXM9  (compartment p)
   Genes: Nodule_GN7V-45360 or Nodule_GN7V-61331 or Nodule_GN7V-48703 or Nodule_GN7V-53174 or Nodule_GN7V-42384 or Nodule_GN7V-64177 or Nodule_GN7V-63156 or Nodule_GN7V-44892 or Nodule_GN7V-62788 or Nodule_GN7V-42756 or Nodule_GN7V-54808 or Nodule_GN7V-41209 or Nodule_GN7V-58839 or Nodule_GN7V-46696 or Nodule_GN7V-64824 or Nodule_GN7V-65108 or Nodule_GN7V-66203 or Nodule_GN7V-66686 or Nodule_GN7V-66858 or Nodule_GN7V-66982

1977. Nodule_R_CDPKIN-RXN_p
   Nodule_ATP + Nodule_CDP ⇌ Nodule_ADP + Nodule_CTP  (compartment p)
   Genes: Nodule_GN7V-52215 or Nodule_GN7V-45814 or Nodule_GN7V-63860 or Nodule_GN7V-56959

1978. Nodule_R_GDPKIN-RXN_p
   Nodule_ATP + Nodule_GDP ⇌ Nodule_ADP + Nodule_GTP  (compartment p)
   Genes: Nodule_GN7V-52215 or Nodule_GN7V-56959

1979. Nodule_R_PEPDEPHOS-RXN_p
   Nodule_ADP + Nodule_MNXM1 + Nodule_MNXM73 → Nodule_ATP + Nodule_MNXM23  (compartment p)
   Genes: Nodule_GN7V-61371 or Nodule_GN7V-45782 or Nodule_GN7V-57101 or Nodule_GN7V-60279 or Nodule_GN7V-62821 or Nodule_GN7V-56812 or Nodule_GN7V-44387 or Nodule_GN7V-55915 or Nodule_GN7V-61721 or Nodule_GN7V-49766 or Nodule_GN7V-59270 or Nodule_GN7V-43480 or Nodule_GN7V-49119 or Nodule_GN7V-61073 or Nodule_GN7V-53913 or Nodule_GN7V-48333 or Nodule_GN7V-42312 or Nodule_GN7V-60240 or Nodule_GN7V-54240 or Nodule_GN7V-53932 or Nodule_GN7V-44234 or Nodule_GN7V-47703 or Nodule_GN7V-59698 or Nodule_GN7V-47290 or Nodule_GN7V-62456 or Nodule_GN7V-41536 or Nodule_GN7V-53109 or Nodule_GN7V-52693 or Nodule_GN7V-46462 or Nodule_GN7V-66392 or Nodule_GN7V-66640

1980. Nodule_R_6PFRUCTPHOS-RXN_p
   Nodule_ATP + Nodule_FRUCTOSE-6P → Nodule_ADP + Nodule_FRUCTOSE-16-DIPHOSPHATE + Nodule_MNXM1  (compartment p)
   Genes: Nodule_GN7V-65207 or Nodule_GN7V-65792 or Nodule_GN7V-66059 or Nodule_GN7V-66538 or Nodule_GN7V-66593 or Nodule_GN7V-66703 or Nodule_GN7V-42242 or Nodule_GN7V-44356 or Nodule_GN7V-45920 or Nodule_GN7V-46025 or Nodule_GN7V-46497 or Nodule_GN7V-46717 or Nodule_GN7V-47824 or Nodule_GN7V-48632 or Nodule_GN7V-50393 or Nodule_GN7V-52061 or Nodule_GN7V-52451 or Nodule_GN7V-52576 or Nodule_GN7V-52637 or Nodule_GN7V-55844 or Nodule_GN7V-56956 or Nodule_GN7V-58595 or Nodule_GN7V-62507

1981. Nodule_R_PHOSGLYPHOS-RXN_p
   Nodule_ATP + Nodule_MNXM126 ⇌ Nodule_ADP + Nodule_DPG  (compartment p)
   Genes: Nodule_GN7V-41144 or Nodule_GN7V-48188 or Nodule_GN7V-48876 or Nodule_GN7V-51855 or Nodule_GN7V-54103 or Nodule_GN7V-62886